AGORA2 Escherichia coli str K 12 substr W3110, a genome-scale metabolic model of Escherichia coli str K 12 substr W3110: subsystems with one or two reactions

- 3-hydroxypropanoyl-CoA(4-) <-> Water + acryloyl-CoA(4-) in the cytosol. 3-Hydroxypropionyl-CoA hydro-lyase, encoded by Y75_RS12295 or Y75_RS17900.
Subsystem: Carbon fixation pathways in prokaryotes

- Coenzyme A + 3-Oxoadipyl-CoA -> Acetyl-CoA + Succinyl-CoA in the cytosol. 3-oxoadipyl-CoA thiolase (EC 2.3.1.174), no gene assigned.
Subsystem: Benzoate degradation

- 4-nitrophenyl phosphate(2-) + Water -> proton + hydrogenphosphate + 4-Hydroxynitrobenzene, p-Nitrophenol in the cytosol. 4-Nitrophenyl phosphate phosphohydrolase (EC 3.1.3.1, 3.1.3.2, 3.1.3.41), encoded by Y75_RS01970.
- Benzamide + Water -> benzoate + Ammonium in the cytosol. Acylamide aminohydrolase (EC 3.5.1.4), encoded by Y75_RS01120 or Y75_RS23310.
Subsystem: Aminobenzoate degradation

- 4-Aminobutanal + Water + Nicotinamide adenine dinucleotide -> 4-Aminobutanoate + 2 proton + Nicotinamide adenine dinucleotide - reduced in the cytosol. Aminobutyraldehyde Dehydrogenase (EC 1.2.1.-, 1.2.1.19, 1.2.1.3), encoded by Y75_RS07630.
- L-aspartate + proton -> beta-alanine + Carbon dioxide in the cytosol. Aspartate 1-Decarboxylase (EC 4.1.1.11, 4.1.1.15), encoded by 316407.3.128.peg.
Subsystem: Beta-alanine metabolism

- Benzamide [extracellular space] <-> Benzamide [periplasm]. Benzamide diffusion extracellular to periplasm, no gene assigned.
Subsystem: Transport, extracellular

- Water + Isochorismate -> 2,3-Dihydro-2,3-dihydroxybenzoate + Pyruvate in the cytosol. isochorismatase (EC 3.3.2.1), encoded by Y75_RS03085.
- 2,3-Dihydro-2,3-dihydroxybenzoate + Nicotinamide adenine dinucleotide <-> 2,3-Dihydroxybenzoate + proton + Nicotinamide adenine dinucleotide - reduced in the cytosol. 2,3-dihydro-2,3-dihydroxybenzoate dehydrogenase (EC 1.3.1.28), encoded by Y75_RS03090.
Subsystem: Biosynthesis of siderophore group nonribosomal peptides

- dTTP + D-Glucose 1-phosphate + proton -> dTDP-glucose(2-) + Diphosphate in the cytosol. Glucose-1-Phosphate Thymidylyltransferase (EC 2.7.7.24), encoded by Y75_RS01845 or Y75_RS10705.
- dTDP-glucose(2-) -> dTDP-4-dehydro-6-deoxy-alpha-D-glucose(2-) + Water in the cytosol. DTDPglucose 4, 6-Dehydratase (EC 4.2.1.46), encoded by Y75_RS10715.
Subsystem: Nucleotide sugar metabolism

- Water + Lactulose -> D-Fructose + D-Galactose in the cytosol. B-galactosidase (Lactulose), encoded by 316407.3.2961_12.peg or 316407.3.332_12.peg.
Subsystem: Heparan sulfate degradation

- L-Glutamyl-tRNA(Glu) + proton + Nicotinamide adenine dinucleotide phosphate - reduced -> L-Glutamate 1-semialdehyde + Nicotinamide adenine dinucleotide phosphate + tRNA (Glu) in the cytosol. glutamyl-tRNA reductase (EC 1.2.1.70), encoded by Y75_RS06330.
- ATP + L-glutamate + tRNA (Glu) -> AMP + L-Glutamyl-tRNA(Glu) + Diphosphate in the cytosol. Glutamyl-tRNA synthetase (EC 6.1.1.17), encoded by Y75_RS12600.
Subsystem: tRNA Charging

- Carbon dioxide + Water <-> proton + Bicarbonate in the cytosol. Carboxylic Acid Dissociation (EC 4.2.1.1), encoded by Y75_RS00640 or Y75_RS01745.
Subsystem: Miscellaneous

- Isopentenyl diphosphate <-> Dimethylallyl diphosphate in the cytosol. Isopentenyl-Diphosphate D-Isomerase (EC 5.3.3.2), encoded by Y75_RS15060.
Subsystem: Squalene and cholesterol synthesis

- Water + Diphosphate -> proton + 2 hydrogenphosphate in the cytosol. Inorganic Diphosphatase (EC 3.6.1.1), encoded by Y75_RS22055.
Subsystem: Oxidative phosphorylation

- ATP + Water + Selenide -> AMP + hydrogenphosphate + Selenophosphate in the cytosol. Selenophosphate Synthase (EC 2.7.9.3), encoded by Y75_RS09285.
Subsystem: Selenoamino acid metabolism

- Naphthyl-2-methyl-succinic acid + Succinyl-CoA <-> Naphthyl-2-methyl-succinyl-CoA + Succinate in the cytosol. Acetyl-CoA:acetoacetyl-CoA transferase, alpha subunit (EC 2.8.3.8) (EC 2.8.3.-), encoded by (Y75_RS08920 or Y75_RS11680) and (Y75_RS08920 or Y75_RS11675).
Subsystem: Naphthalene degradation